Path2Models BMID000000141393: Cyanoamino acid metabolism
Organism: Acidobacterium capsulatum (strain ATCC 51196 / DSM 11244 / JCM 7670)
10 reactions and 18 genes.
The model assigns no subsystems; reactions are grouped by the KEGG pathway of their KEGG reaction, so a group may be only a fragment of its pathway. Arrows are two-way because the pipeline did not curate directions.

- (6R)-5,10-methylenetetrahydrofolate + H2O + glycine <-> L-serine + (6S)-5,6,7,8-tetrahydrofolate in the intracellular. 5,10-Methylenetetrahydrofolate:glycine hydroxymethyltransferase (EC 2.1.2.1), encoded by ACP_2846 or ACP_2096 or MetaCyc_GKF4_2792_MONOMER. KEGG R00945.
- H2O + linamarin <-> beta-D-glucose + 2-hydroxy-2-methylpropanenitrile in the intracellular. RXN-5341.c (EC 3.2.1.21), encoded by ACP_0020 or ACP_1071 or ACP_2108 or ACP_2412 or ACP_2415 or ACP_2957 or MetaCyc_GKF4_2063_MONOMER or MetaCyc_GKF4_2902_MONOMER. KEGG R10040.
- beta-D-glucose + (2R)-2-hydroxy-2-methylbutanenitrile <-> lotaustralin + H2O in the intracellular. RXN-9674.c (EC 3.2.1.21), encoded by ACP_0020 or ACP_1071 or ACP_2108 or ACP_2412 or ACP_2415 or ACP_2957 or MetaCyc_GKF4_2063_MONOMER or MetaCyc_GKF4_2902_MONOMER. KEGG R10039.
- H2O + dhurrin <-> beta-D-glucose + (S)-4-hydroxymandelonitrile in the intracellular. RXN-9588.c (EC 3.2.1.-, 3.2.1.21), encoded by ACP_0020 or ACP_1071 or ACP_2108 or ACP_2412 or ACP_2415 or ACP_2957. KEGG R10035.
- H2O + (R)-amygdalin <-> (R)-prunasin + D-glucopyranose in the intracellular. amygdalin beta-glucosidase (EC 3.2.1.117, 3.2.1.21), encoded by ACP_0020 or ACP_1071 or ACP_2108 or ACP_2412 or ACP_2415 or ACP_2957. KEGG R02985.
- H2O + (R)-prunasin <-> mandelonitrile + D-glucopyranose in the intracellular. (R)-Prunasin beta-D-glucohydrolase (EC 3.2.1.118, 3.2.1.21), encoded by ACP_0020 or ACP_1071 or ACP_2108 or ACP_2412 or ACP_2415 or ACP_2957. KEGG R02558.
- H2O + N,N-dihydroxy-L-phenylalaninate + NADP(+) <-> H(+) + N-hydroxy-L-phenylalaninate + dioxygen + NADPH in the intracellular. N-hydroxy-L-phenylalanine,NADPH:oxygen oxidoreductase (N-hydroxylating) (EC 1.14.13.124), no gene assigned. KEGG R09580.
- H2O + N-hydroxy-L-phenylalaninate + NADP(+) <-> dioxygen + NADPH + L-phenylalanine in the intracellular. L-phenylalanine,NADPH:oxygen oxidoreductase (N-hydroxylating) (EC 1.14.13.124), no gene assigned. KEGG R09579.
- H(+) + diphosphate(3-) + AMP + L-asparagine zwitterion <-> NH4(+) + ATP + L-aspartate(1-) in the intracellular. L-aspartate:ammonia ligase (AMP-forming) (EC 6.3.1.1, 6.3.5.4), encoded by ACP_1045 or ACP_1820 or ACP_3222 or MetaCyc_GKF4_3167_MONOMER or MetaCyc_GKF4_1023_MONOMER or MetaCyc_GKF4_1784_MONOMER. KEGG R00483.
- NH4(+) + L-aspartate(1-) <-> L-asparagine zwitterion + H2O in the intracellular. L-Asparagine amidohydrolase (EC 3.5.1.1, 3.5.1.38, 3.5.5.4), encoded by ACP_1045 or ACP_1820 or ACP_3222 or MetaCyc_GKF4_1867_MONOMER. KEGG R00485.

Genes: ACP_2846, ACP_2096, MetaCyc_GKF4_2792_MONOMER, ACP_0020, ACP_1071, ACP_2108, ACP_2412, ACP_2415, ACP_2957, MetaCyc_GKF4_2063_MONOMER, MetaCyc_GKF4_2902_MONOMER, ACP_1045, ACP_1820, ACP_3222, MetaCyc_GKF4_3167_MONOMER, MetaCyc_GKF4_1023_MONOMER, MetaCyc_GKF4_1784_MONOMER, MetaCyc_GKF4_1867_MONOMER